# 1-Acyl-sn-glycero-3-phosphoglycerol (N-C16:1) metabolism (SMP0698141)

Organism: Kluyvera ascorbata
Category: Metabolite Pathway / Metabolic
Propagated by homology from SMP0653504

## Description
The metabolism of 1-Acyl-sn-glycero-3-phosphoethanolamine compounds represents a tightly coordinated sequence of biosynthetic and degradative processes that connect lipid metabolism with central carbon pathways such as glycolysis. The pathway typically begins with the formation of glycerol 3-phosphate, generated through the NADPH-dependent reduction of dihydroxyacetone phosphate (DHAP) by glycerol-3-phosphate dehydrogenase, linking the lipid pathway to glycolytic intermediates. This glycerol 3-phosphate then serves as a foundational scaffold for phospholipid biosynthesis. In the first acylation step, glycerol-3-phosphate acyltransferase transfers an acyl group from a corresponding acyl-CoA (such as lauroyl-, myristoyl-, or palmitoyl-CoA) to the sn-1 position, producing a lysophosphatidic acid (LysoPA) species. A second acyl chain, typically unsaturated, is added at the sn-2 position by 1-acylglycerol-3-phosphate O-acyltransferase, forming a fully acylated phosphatidic acid (PA). This PA is then activated by CDP-diglyceride synthetase using cytidine triphosphate (CTP) to yield CDP-diacylglycerol (CDP-DG), a key intermediate in the biosynthesis of phospholipids. Through the action of phosphatidylserine synthase, L-serine is incorporated to form phosphatidylserine (PS), which is subsequently decarboxylated by phosphatidylserine decarboxylase to produce phosphatidylethanolamine (PE). This PE can then undergo N-acylation of its ethanolamine headgroup, catalyzed by phospholipase A1, which transfers an additional acyl group (often saturated) from an acyl-CoA to form 1-Acyl-sn-glycero-3-phosphoethanolamine (N-acyl-PE). At this point, the N-acyl-PE molecule may function as a membrane-associated signaling or structural lipid. However, it can also be routed back into central metabolism. Glycerophosphoryl diester phosphodiesterase hydrolyzes the compound to yield 1-acyl-sn-glycerol 3-phosphate, ethanolamine, and a proton. The liberated ethanolamine is further catabolized by ethanolamine ammonia-lyase, which converts it into acetaldehyde and ammonia. Acetaldehyde is then oxidized by acetaldehyde dehydrogenase in the presence of NAD⁺ and Coenzyme A to form acetyl-CoA, a core metabolic intermediate that feeds directly into the TCA cycle or glycolysis via the acetyl-CoA.